Cardiolipin Biosynthesis CL(20:2(11Z,14Z)/14:0/22:5(4Z,7Z,10Z,13Z,16Z)/20:3(11Z,14Z,17Z)) (SMP0220576)

Organism: Homo sapiens
Category: Metabolite Pathway / Metabolic

Description
Cardiolipin (CL) is an important component of the inner mitochondrial membrane where it constitutes about 20% of the total lipid composition. It is essential for the optimal function of numerous enzymes that are involved in mitochondrial energy metabolism (Wikipedia). Cardiolipin biosynthesis occurs mainly in the mitochondria, but there also exists an alternative synthesis route for CDP-diacylglycerol that takes place in the endoplasmic reticulum. This second route may supplement this pathway. All membrane-localized enzymes are coloured dark green in the image. First, dihydroxyacetone phosphate (or glycerone phosphate) from glycolysis is used by the cytosolic enzyme glycerol-3-phosphate dehydrogenase [NAD(+)] to synthesize sn-glycerol 3-phosphate. Second, the mitochondrial outer membrane enzyme glycerol-3-phosphate acyltransferase esterifies an acyl-group to the sn-1 position of sn-glycerol 3-phosphate to form 1-acyl-sn-glycerol 3-phosphate (lysophosphatidic acid or LPA). Third, the enzyme 1-acyl-sn-glycerol-3-phosphate acyltransferase converts LPA into phosphatidic acid (PA or 1,2-diacyl-sn-glycerol 3-phosphate) by esterifying an acyl-group to the sn-2 position of the glycerol backbone. PA is then transferred to the inner mitochondrial membrane to continue cardiolipin synthesis. Fourth, magnesium-dependent phosphatidate cytidylyltransferase catalyzes the conversion of PA into CDP-diacylglycerol. Fifth, CDP-diacylglycerol--glycerol-3-phosphate 3-phosphatidyltransferase synthesizes phosphatidylglycerophosphate (PGP). Sixth, phosphatidylglycerophosphatase and protein-tyrosine phosphatase dephosphorylates PGP to form phosphatidylglycerol (PG). Last, cardiolipin synthase catalyzes the synthesis of cardiolipin by transferring a phosphatidyl group from a second CDP-diacylglycerol to PG. It requires a divalent metal cation cofactor.

Proteins
Glycerol-3-phosphate dehydrogenase [NAD(+)], cytoplasmic (GPD1, P21695); 1-Acyl-sn-glycerol-3-phosphate acyltransferase epsilon (AGPAT5, Q9NUQ2); Phosphatidate cytidylyltransferase 2 (CDS2, O95674); CDP-diacylglycerol--glycerol-3-phosphate 3-phosphatidyltransferase, mitochondrial (PGS1, Q32NB8); Phosphatidylglycerophosphatase and protein-tyrosine phosphatase 1 (PTPMT1, Q8WUK0); Cardiolipin synthase (CRLS1, Q9UJA2); Glycerol-3-phosphate acyltransferase

Genes in the diagram
GPAM

Metabolites
Coenzyme A; Cytidine monophosphate; Cytidine triphosphate; Dihydroxyacetone phosphate; Eicosadienoyl-CoA; Glycerol 3-phosphate; Hydrogen Ion; LysoPA(20:2(11Z,14Z)/0:0); NAD; NADH; PA(20:2(11Z,14Z)/14:0); PG(16:0/16:0); Phosphate; Pyrophosphate; Tetradecanoyl-CoA ; Water

Reactions among these elements
1. Dihydroxyacetone phosphate + NADH => Glycerol 3-phosphate + NAD; catalyst: Glycerol-3-phosphate dehydrogenase [NAD(+)], cytoplasmic (GPD1)
2. Eicosadienoyl-CoA + Glycerol 3-phosphate => Coenzyme A + LysoPA(20:2(11Z,14Z)/0:0); catalyst: Glycerol-3-phosphate acyltransferase (GPAM)

References
PMID 16678169, PMID 21173190, PMID 22409430, PMID 18238778, PMID 16460752, PMID 24549054, PMID 7772607, PMID 14702039, PMID 17974005